Cardiolipin Biosynthesis CL(16:0/a-17:0/i-17:0/19:0) (SMP0282768)

Organism: Mus musculus
Category: Metabolite Pathway / Metabolic

Summary:
Cardiolipin (CL) is an important component of the inner mitochondrial membrane where it constitutes about 20% of the total lipid composition. It is essential for the optimal function of numerous enzymes that are involved in mitochondrial energy metabolism (Wikipedia). Cardiolipin biosynthesis occurs mainly in the mitochondria, but there also exists an alternative synthesis route for CDP-diacylglycerol that takes place in the endoplasmic reticulum. This second route may supplement this pathway. All membrane-localized enzymes are coloured dark green in the image. First, dihydroxyacetone phosphate (or glycerone phosphate) from glycolysis is used by the cytosolic enzyme glycerol-3-phosphate dehydrogenase [NAD(+)] to synthesize sn-glycerol 3-phosphate. Second, the mitochondrial outer membrane enzyme glycerol-3-phosphate acyltransferase esterifies an acyl-group to the sn-1 position of sn-glycerol 3-phosphate to form 1-acyl-sn-glycerol 3-phosphate (lysophosphatidic acid or LPA). Third, the enzyme 1-acyl-sn-glycerol-3-phosphate acyltransferase converts LPA into phosphatidic acid (PA or 1,2-diacyl-sn-glycerol 3-phosphate) by esterifying an acyl-group to the sn-2 position of the glycerol backbone. PA is then transferred to the inner mitochondrial membrane to continue cardiolipin synthesis. Fourth, magnesium-dependent phosphatidate cytidylyltransferase catalyzes the conversion of PA into CDP-diacylglycerol. Fifth, CDP-diacylglycerol--glycerol-3-phosphate 3-phosphatidyltransferase synthesizes phosphatidylglycerophosphate (PGP). Sixth, phosphatidylglycerophosphatase and protein-tyrosine phosphatase dephosphorylates PGP to form phosphatidylglycerol (PG). Last, cardiolipin synthase catalyzes the synthesis of cardiolipin by transferring a phosphatidyl group from a second CDP-diacylglycerol to PG. It requires a divalent metal cation cofactor.

References:
PMID 3027100, PMID 3755721, PMID 3015943, PMID 1721057, PMID 16682971, PMID 16141072